GCA_900200035.1 (dienerlab/2026_strain_course): L-phenylalanine degradation II (anaerobic)
Organism: an organism or community that the file does not name
13 reactions and 17 genes.

1. Phenylacetaldehyde:NAD+ oxidoreductase, EC 1.2.1.39
   H2O + NAD + alpha-Tolualdehyde <=> H+ + NADH + PACT  (cytosol)
   Genes: FZTC01000010_1_132 or FZTC01000010_1_88 or FZTC01000012_1_65 or FZTC01000014_1_61 or FZTC01000014_1_76 or FZTC01000015_1_42 or FZTC01000015_1_516 or FZTC01000017_1_115 or FZTC01000019_1_121 or FZTC01000019_1_164 or FZTC01000019_1_171 or FZTC01000019_1_464 or FZTC01000019_1_53

2. L-Aspartate:2-oxoglutarate aminotransferase, EC 2.6.1.1, 2.6.1.57, 2.6.1.27
   2-Oxoglutarate + L-Aspartate <=> L-Glutamate + Oxaloacetate  (cytosol)
   Genes: FZTC01000007_1_6 or FZTC01000009_1_54 or FZTC01000015_1_898 or FZTC01000017_1_27

3. L-Tryptophan:2-oxoglutarate aminotransferase, EC 2.6.1.1, 2.6.1.57, 2.6.1.27
   2-Oxoglutarate + L-Tryptophan <=> L-Glutamate + Indolepyruvate  (cytosol)
   Genes: FZTC01000007_1_6 or FZTC01000009_1_54 or FZTC01000015_1_898 or FZTC01000017_1_27

4. L-Phenylalanine:2-oxoglutarate aminotransferase, EC 2.6.1.1, 2.6.1.57, 2.6.1.27
   2-Oxoglutarate + L-Phenylalanine <=> L-Glutamate + Phenylpyruvate  (cytosol)
   Genes: FZTC01000007_1_6 or FZTC01000009_1_54 or FZTC01000015_1_898 or FZTC01000017_1_27

5. L-Tyrosine:2-oxoglutarate aminotransferase, EC 2.6.1.1, 2.6.1.57, 2.6.1.27
   2-Oxoglutarate + L-Tyrosine <=> L-Glutamate + p-hydroxyphenylpyruvate  (cytosol)
   Genes: FZTC01000007_1_6 or FZTC01000009_1_54 or FZTC01000015_1_898 or FZTC01000017_1_27

6. L-Cysteine:2-oxoglutarate aminotransferase, EC 2.6.1.1, 2.6.1.57, 2.6.1.27
   2-Oxoglutarate + L-Cysteine <=> L-Glutamate + Mercaptopyruvate  (cytosol)
   Genes: FZTC01000007_1_6 or FZTC01000009_1_54 or FZTC01000015_1_898 or FZTC01000017_1_27

7. L-Cysteate:2-oxoglutarate aminotransferase, EC 2.6.1.1, 2.6.1.57, 2.6.1.27
   2-Oxoglutarate + L-Cysteate <=> L-Glutamate + 3-Sulfopyruvate  (cytosol)
   Genes: FZTC01000007_1_6 or FZTC01000009_1_54 or FZTC01000015_1_898 or FZTC01000017_1_27

8. 3-Sulfino-L-alanine:2-oxoglutarate aminotransferase, EC 2.6.1.1, 2.6.1.57, 2.6.1.27
   2-Oxoglutarate + 3-Sulfinoalanine <=> L-Glutamate + 3-Sulfinopyruvate  (cytosol)
   Genes: FZTC01000007_1_6 or FZTC01000009_1_54 or FZTC01000015_1_898 or FZTC01000017_1_27

9. 5-Hydroxy-L-tryptophan:2-oxoglutarate aminotransferase, EC 2.6.1.1, 2.6.1.57, 2.6.1.27
   2-Oxoglutarate + 5-Hydroxy-L-tryptophan <=> L-Glutamate + 5-Hydroxyindolepyruvate  (cytosol)
   Genes: FZTC01000007_1_6 or FZTC01000009_1_54 or FZTC01000015_1_898 or FZTC01000017_1_27

10. 2-keto-4-methylthiobutyrate transamination, EC 2.6.1.1, 2.6.1.57, 2.6.1.27
   L-Glutamate + 4-methylthio 2-oxobutyrate <=> 2-Oxoglutarate + L-Methionine  (cytosol)
   Genes: FZTC01000007_1_6 or FZTC01000009_1_54 or FZTC01000015_1_898 or FZTC01000017_1_27

11. L-erythro-4-Hydroxyglutamate:2-oxoglutarate aminotransferase, EC 2.6.1.1, 2.6.1.57, 2.6.1.27
   2-Oxoglutarate + (2S,4R)-2-amino-4-hydroxypentanedioate <=> L-Glutamate + (2R)-2-hydroxy-4-oxopentanedioate  (cytosol)
   Genes: FZTC01000007_1_6 or FZTC01000009_1_54 or FZTC01000015_1_898 or FZTC01000017_1_27

12. 3-(indol-3-yl)pyruvate carboxy-lyase [(2-indol-3-yl)acetaldehyde-forming], EC 4.1.1.74
   H+ + Indolepyruvate => CO2 + Indoleacetaldehyde  (cytosol)

13. L-arogenate:2-oxoglutarate aminotransferase, EC 2.6.1.1, 2.6.1.57, 2.6.1.27
   Oxaloacetate + Pretyrosine <=> L-Aspartate + Prephenate  (cytosol)
   Genes: FZTC01000007_1_6 or FZTC01000009_1_54 or FZTC01000015_1_898 or FZTC01000017_1_27

Genes: FZTC01000007_1_6, FZTC01000009_1_54, FZTC01000015_1_898, FZTC01000017_1_27, FZTC01000010_1_132, FZTC01000010_1_88, FZTC01000012_1_65, FZTC01000014_1_61, FZTC01000014_1_76, FZTC01000015_1_42, FZTC01000015_1_516, FZTC01000017_1_115, FZTC01000019_1_121, FZTC01000019_1_164, FZTC01000019_1_171, FZTC01000019_1_464, FZTC01000019_1_53